Clostridium sp. SS2/1 (cgj-tang/MAMBO_MCMC_run): Pyrimidine synthesis
Organism: Clostridium sp. SS2/1
12 reactions and 2 genes.
The model file names no subsystems; reactions are grouped by the subsystem or pathway that their identifiers have in BiGG, VMH, KEGG or MetaCyc, so a group may be only a fragment of its pathway.

reaction | equation | compartment | EC | gene rule | PMID
OROTPT: Orotidine-5'-phosphate pyrophosphate phosphoribosyltransferase | Orotate + 5-Phospho-alpha-D-ribose 1-diphosphate → Orotidine 5'-phosphate + Diphosphate | cytosol | 2.4.2.10 | 411484.7.peg.1287 [g511] | -
URIK10: cytidine kinase (dCTP:Cytidine) | Cytidine + dCTP → CMP + dCDP + proton | cytosol | 2.7.1.48 | 0000000.0.peg.840 [g181] | -
URIK11: cytidine kinase (dUTP:Cytidine) | Cytidine + dUTP → CMP + dUDP + proton | cytosol | 2.7.1.48 | 0000000.0.peg.840 [g181] | -
URIK12: cytidine kinase (dATP:Cytidine) | Cytidine + dATP → CMP + dADP + proton | cytosol | 2.7.1.48 | 0000000.0.peg.840 [g181] | -
URIK13: cytidine kinase (dGTP:Cytidine) | Cytidine + dGTP → CMP + dGDP + proton | cytosol | 2.7.1.48 | 0000000.0.peg.840 [g181] | -
URIK14: cytidine kinase (dTTP:Cytidine) | Cytidine + dTTP → CMP + dTDP + proton | cytosol | 2.7.1.48 | 0000000.0.peg.840 [g181] | -
URIK4: uridine kinase (UTP:Uridine) | Uridine + UTP → proton + UDP + UMP | cytosol | 2.7.1.48 | 0000000.0.peg.840 [g181] | -
URIK5: uridine kinase (dCTP:Uridine) | dCTP + Uridine → dCDP + proton + UMP | cytosol | 2.7.1.48 | 0000000.0.peg.840 [g181] | -
URIK6: uridine kinase (dUTP:Uridine) | dUTP + Uridine → dUDP + proton + UMP | cytosol | 2.7.1.48 | 0000000.0.peg.840 [g181] | -
URIK7: uridine kinase (dATP:Uridine) | dATP + Uridine → dADP + proton + UMP | cytosol | 2.7.1.48 | 0000000.0.peg.840 [g181] | -
URIK8: uridine kinase (dGTP:Uridine) | dGTP + Uridine → dGDP + proton + UMP | cytosol | 2.7.1.48 | 0000000.0.peg.840 [g181] | -
URIK9: uridine kinase (dTTP:Uridine) | dTTP + Uridine → dTDP + proton + UMP | cytosol | 2.7.1.48 | 0000000.0.peg.840 [g181] | -

Genes: 411484.7.peg.1287, 0000000.0.peg.840